Fatty Acid Metabolism in an organism or community that the file does not name
Subsystem of SRR9219851.asm1 (Gibbons-Lab/2021_microbiome_course_data), a genome-scale metabolic model of an organism or community that the file does not name. It holds 141 reactions and 16 genes.
The model file names no subsystems; reactions are grouped by the subsystem or pathway that their identifiers have in BiGG, VMH, KEGG or MetaCyc, so a group may be only a fragment of its pathway.

- 3-Hydroxypentoyl-CoA + NADP+ => 3 Oxopentanoyl CoA + H+ + NADPH in the cytosol. 3R 3 Hydroxypentanoyl CoA reductase, encoded by k141_109_91.
- 3 Oxopentanoyl CoA + CoA => Acetyl-CoA + Propanoyl-CoA in the cytosol. 3 Oxopentanoyl CoA thiolase, encoded by k141_109_90.
- Acetyl-CoA + 8 H+ + 3 Malonyl CoA + 6 NADPH => 3 CO2 + 4 CoA + 2 H2O + 6 NADP+ + Octanoate (n-C8:0) in the cytosol. Fatty acid synthase  n C80   lumped reaction (EC 2.3.1.85), encoded by k141_110_8 and k141_15_13.
- 3 H+ + Malonyl CoA + 2 NADPH + Octanoate (n-C8:0) => CO2 + CoA + Decanoate (n-C10:0) + H2O + 2 NADP+ in the cytosol. Fatty acid synthase  n C100 (EC 2.3.1.85), encoded by k141_110_8 and k141_15_13.
- Decanoate (n-C10:0) + 3 H+ + Malonyl CoA + 2 NADPH => CO2 + CoA + Dodecanoate (n-C12:0) + H2O + 2 NADP+ in the cytosol. Fatty acid synthase  n C120 (EC 2.3.1.85), encoded by k141_110_8 and k141_15_13.
- Dodecanoate (n-C12:0) + 3 H+ + Malonyl CoA + 2 NADPH => CO2 + CoA + H2O + 2 NADP+ + Tetradecanoate (n-C14:0) in the cytosol. Fatty acid synthase  n C140 (EC 2.3.1.85), encoded by k141_101_16 or (k141_110_8 and k141_15_13).
- ATP + 7 CoA + 6 FAD + 6 H2O + 6 NAD+ + Tetradecanoate (n-C14:0) => 7 Acetyl-CoA + AMP + 6 FADH2 + 6 H+ + 6 NADH + Diphosphate in the cytosol. Fatty acid oxidation (tetradecanoate), encoded by k141_121_16 and k141_308_5.
- 3 H+ + Malonyl CoA + 2 NADPH + Tetradecanoate (n-C14:0) => CO2 + CoA + H2O + Hexadecanoate (n-C16:0) + 2 NADP+ in the cytosol. Fatty acid synthase  n C160 (EC 2.3.1.85), encoded by k141_110_8 and k141_15_13.
- ATP + 8 CoA + 7 FAD + 7 H2O + Hexadecanoate (n-C16:0) + 7 NAD+ => 8 Acetyl-CoA + AMP + 7 FADH2 + 7 H+ + 7 NADH + Diphosphate in the cytosol. Fatty acid oxidation (n-C16:0), encoded by k141_121_16 and k141_308_5.
- 3 H+ + Hexadecanoate (n-C16:0) + Malonyl CoA + 2 NADPH => CO2 + CoA + H2O + 2 NADP+ + Octadecanoate (n-C18:0) in the cytosol. Fatty acid synthase  n C180 (EC 2.3.1.85), encoded by k141_110_8 and k141_15_13.
- ATP + 9 CoA + 8 FAD + 8 H2O + 8 NAD+ + Octadecanoate (n-C18:0) => 9 Acetyl-CoA + AMP + 8 FADH2 + 8 H+ + 8 NADH + Diphosphate in the cytosol. Fatty acid oxidation (octadecanoate), encoded by k141_121_16 and k141_308_5.
- 4 H+ + Hexadecanoate (n-C16:0) + Malonyl CoA + 3 NADPH + O2 => CO2 + CoA + 3 H2O + 3 NADP+ + Octadecenoate (n-C18:1) in the cytosol. Fatty acid synthase  n C181, encoded by k141_110_8 and k141_15_13.
- ATP + 9 CoA + 7 FAD + 8 H2O + 8 NAD+ + Octadecenoate (n-C18:1) => 9 Acetyl-CoA + AMP + 7 FADH2 + 8 H+ + 8 NADH + Diphosphate in the cytosol. FAO10, encoded by k141_121_16 and k141_308_5.
- 4 H+ + Malonyl CoA + 3 NADPH + O2 + Tetradecanoate (n-C14:0) => CO2 + CoA + 3 H2O + Hexadecenoate (n-C16:1) + 3 NADP+ in the cytosol. Fatty acid synthase  n C161, encoded by k141_110_8 and k141_15_13.
- ATP + 8 CoA + 6 FAD + 7 H2O + Hexadecenoate (n-C16:1) + 7 NAD+ => 8 Acetyl-CoA + AMP + 6 FADH2 + 7 H+ + 7 NADH + Diphosphate in the cytosol. FAO11, encoded by k141_121_16 and k141_308_5.
- ATP + CoA + Dodecanoate (n-C12:0) => AMP + Dodecanoyl-CoA (n-C12:0CoA) + Diphosphate in the cytosol. Long-Chain-Fatty-Acid Coenzyme A Ligase, encoded by k141_15_19 or k141_190_22 or k141_38_60 or k141_67_3.
- FAD + Octadecenoyl-CoA (n-C18:1CoA) <=> FADH2 + Trans cis octadeca 2 9 dienoyl CoA in the cytosol. Acyl CoA dehydrogenase  acyl CoA dehydrogenase  oleicyl CoA   C181d9, encoded by k141_271_12.
- S 3 hydroxy 9Z octadecenyl CoA <=> H2O + Trans cis octadeca 2 9 dienoyl CoA in the cytosol. 3 hydroxyacyl CoA dehydratase  3 hydroxy  9Z  octadecenyl CoA, encoded by k141_109_91 or k141_290_28.
- 3 hydroxy 11Z octadecenyl CoA <=> H2O + Trans cis octadeca 2 11 dienoyl CoA in the cytosol. 3 hydroxyacyl CoA dehydratase  3 hydroxy  11Z  octadecenyl CoA, encoded by k141_109_91 or k141_290_28.
- FAD + Vaccenyl coenzyme A <=> FADH2 + Trans cis octadeca 2 11 dienoyl CoA in the cytosol. Acyl CoA dehydrogenase  vaccenyl CoA, encoded by k141_271_12.
- S 3 hydroxy 9Z hexadecenyl CoA <=> H2O + (E)-hexadec-2-enoyl-CoA in the cytosol. 3 hydroxyacyl CoA dehydratase  3 hydroxy  9Z  hexadecenyl CoA, encoded by k141_109_91 or k141_290_28.
- FAD + Hexadecenoyl-CoA (n-C16:1CoA) <=> FADH2 + (E)-hexadec-2-enoyl-CoA in the cytosol. Acyl CoA dehydrogenase  cis hexadec 9 enoyl CoA, encoded by k141_271_12.
- S 3 hydroxy 7Z tetradecenyl CoA <=> H2O + Trans cis tetradeca 2 7 dienoyl CoA in the cytosol. 3 hydroxyacyl CoA dehydratase  3 hydroxy  7Z  tetradecenyl CoA, encoded by k141_109_91 or k141_290_28.
- FAD + Tetradecenoyl-CoA (n-C14:1CoA) <=> FADH2 + Trans cis tetradeca 2 7 dienoyl CoA in the cytosol. Acyl CoA dehydrogenase  cis tetradec 7 enoyl CoA, encoded by k141_271_12.
- S 3 hydroxy 5Z dodedecenyl CoA <=> Trans cis dodedeca 2 5 dienoyl CoA + H2O in the cytosol. 3 hydroxyacyl CoA dehydratase  3 hydroxy  5Z  dodedecenyl CoA, encoded by k141_109_91 or k141_290_28.
- Cis dodedec 5 enoyl CoA + FAD + H+ <=> Trans cis dodedeca 2 5 dienoyl CoA + FADH2 in the cytosol. Acyl CoA dehydrogenase  cis dodedec 5 enoyl CoA  C121d5, encoded by k141_271_12.
- S 3 hydroxy 7Z hexadecenyl CoA <=> H2O + Trans cis hexadeca 2 7 dienoyl CoA in the cytosol. 3 hydroxyacyl CoA dehydratase  3 hydroxy  7Z  hexadecenyl CoA, encoded by k141_109_91 or k141_290_28.
- FAD + Cis hexadec 7 enoyl CoA <=> FADH2 + Trans cis hexadeca 2 7 dienoyl CoA in the cytosol. Acyl CoA dehydrogenase  cis hexadec 7 enoyl CoA, encoded by k141_271_12.
- 3-hydroxy-(5Z)-dodecenoyl-CoA <=> H2O + Trans cis tetradeca 2 5 dienoyl CoA in the cytosol. 3 hydroxyacyl CoA dehydratase  3 hydroxy  5Z  tetradecenyl CoA, encoded by k141_109_91 or k141_290_28.
- FAD + Cis tetradec 5 enoyl CoATetradecenoyl CoA n C141d5CoA <=> FADH2 + Trans cis tetradeca 2 5 dienoyl CoA in the cytosol. Acyl CoA dehydrogenase  cis tetradec 5 enoyl CoA, encoded by k141_271_12.
- S 3 hydroxy 6Z octadecenyl CoA <=> H2O + Trans cis octadeca 2 6 dienoyl CoA in the cytosol. 3 hydroxyacyl CoA dehydratase  3 hydroxy  6Z  octadecenyl CoA, encoded by k141_109_91 or k141_290_28.
- FAD + Petroselenic coenzyme A + 2 H+ <=> FADH2 + Trans cis octadeca 2 6 dienoyl CoA in the cytosol. Acyl CoA dehydrogenase  petroselenyl CoA, encoded by k141_271_12.
- S 3 hydroxy 4Z hexadecenyl CoA <=> H2O + Trans cis hexadeca 2 4 dienoyl CoA in the cytosol. 3 hydroxyacyl CoA dehydratase  3 hydroxy  4Z  hexadecenyl CoA, encoded by k141_109_91 or k141_290_28.
- FAD + Cis hexadec 4 enoyl CoA + H+ <=> FADH2 + Trans cis hexadeca 2 4 dienoyl CoA in the cytosol. Acyl CoA dehydrogenase  cis hexadec 4 enoyl CoA, encoded by k141_271_12.
- S 3 hydroxy 9Z 12Z octadecedienyl CoA <=> H2O + Trans cis cis octadeca 2 9 12 trienoyl CoA in the cytosol. 3 hydroxyacyl CoA dehydratase  3 hydroxy  9Z 12Z  octadec dienyl CoA, encoded by k141_109_91 or k141_290_28.
- FAD + Linoleic coenzyme A <=> FADH2 + Trans cis cis octadeca 2 9 12 trienoyl CoA + 2 H+ in the cytosol. Acyl CoA dehydrogenase  linoleic coenzyme A, encoded by k141_271_12.
- 3-hydroxy-(7Z,10Z)-hexadecadienoyl-CoA <=> H2O + Trans cis cis hexadeca 2 7 10 trienoyl CoA in the cytosol. 3 hydroxyacyl CoA dehydratase  3 hydroxy  7Z 10Z  hexadec dienyl CoA, encoded by k141_109_91 or k141_290_28.
- FAD + Cis cis hexadec 7 10 dienoyl CoA <=> FADH2 + Trans cis cis hexadeca 2 7 10 trienoyl CoA in the cytosol. Acyl CoA dehydrogenase  cis cis hexadec 7 10 dienoyl CoA, encoded by k141_271_12.
- S 3 hydroxy 5Z 8Z tetradecedienyl CoA <=> H2O + Trans cis cis tetradec 2 5 8 trienoyl CoA in the cytosol. 3 hydroxyacyl CoA dehydratase  3 hydroxy  5Z 8Z  tetradec dienyl CoA, encoded by k141_109_91 or k141_290_28.
- FAD + Cis cis tetradec 5 8 dienoyl CoA <=> FADH2 + Trans cis cis tetradec 2 5 8 trienoyl CoA in the cytosol. Acyl CoA dehydrogenase  cis cis tetradec 5 8 dienoyl CoA, encoded by k141_271_12.
- S 3 hydroxy 6Z dodedecenyl CoA <=> Trans cis dodedec 2 6 dienoyl CoA + H2O in the cytosol. 3 hydroxyacyl CoA dehydratase  3 hydroxy  6Z  dodedecenyl CoA, encoded by k141_109_91 or k141_290_28.
- 3 Hydroxy 4Z decenoyl CoA <=> 2 trans 4 cis decadienoyl CoA + H2O in the cytosol. 3 hydroxyacyl CoA dehydratase  3 hydroxy  4Z  decenyl CoA, encoded by k141_109_91 or k141_290_28.
- 2 trans 4 cis decadienoyl CoA + H+ + NADPH => Trans-Dec-2-enoyl-CoA + NADP+ in the cytosol. 2 4 dienoyl CoA reductase, encoded by k141_334_16.
- 4 cis decenoyl CoA + FAD + 2 H+ <=> 2 trans 4 cis decadienoyl CoA + FADH2 in the cytosol. Acyl CoA dehydrogenase  4 cis decenoyl CoA, encoded by k141_271_12.
- ATP + CoA + Tetradecenoate (n-C14:1) => AMP + Diphosphate + Tetradecenoyl-CoA (n-C14:1CoA) in the cytosol. Fatty acid  CoA ligase  tetradecenoate (EC 6.2.1.3), encoded by k141_15_19 or k141_190_22 or k141_38_60 or k141_67_3.
- ATP [cytosol] + CoA [cytosol] + H+ [periplasm] + Vaccenic acid [periplasm] => AMP [cytosol] + H+ [cytosol] + Diphosphate [cytosol] + Vaccenyl coenzyme A [cytosol]. Fatty acid CoA ligase  octadecenoate transport via vectoral Co A coupling, encoded by k141_38_60.
- H2O + Vaccenyl coenzyme A => CoA + H+ + Vaccenic acid in the cytosol. Palmitoyl Coenzyme A Hydrolase, encoded by k141_157_5.
- ATP [cytosol] + CoA [cytosol] + H+ [periplasm] + Petroselaidic acid [periplasm] => AMP [cytosol] + H+ [cytosol] + Diphosphate [cytosol] + Petroselenic coenzyme A [cytosol]. Fatty acid CoA ligase  petroselenic acid transport via vectoral Co A coupling, encoded by k141_38_60.
- ATP [cytosol] + CoA [cytosol] + H+ [periplasm] + Linoleic acid (all cis C18:2) n-6 [periplasm] => AMP [cytosol] + H+ [cytosol] + Linoleic coenzyme A [cytosol] + Diphosphate [cytosol]. Fatty acid CoA ligase  linoleic acid transport via vectoral Co A coupling, encoded by k141_38_60.
- H2O + Linoleic coenzyme A => CoA + H+ + Linoleic acid (all cis C18:2) n-6 in the cytosol. Linoleoyl-CoA hydrolase (18:2(9Z,12Z)) (EC 3.1.2.2), encoded by k141_157_5.
- ATP + CoA + Hexanoate (n-C6:0) => AMP + Hexanoyl-CoA (n-C6:0CoA) + Diphosphate in the cytosol. Fatty acid  CoA ligase  hexanoate, encoded by k141_38_60.
- ATP [cytosol] + CoA [cytosol] + H+ [periplasm] + Heptanoate [periplasm] => AMP [cytosol] + H+ [cytosol] + Heptanoyl-COA [cytosol] + Diphosphate [cytosol]. Fatty acid  CoA ligase  heptanoate transport via vectoral Co A coupling, encoded by k141_38_60.
- FAD + Heptanoyl-COA + 2 H+ <=> FADH2 + Hep 2 enoyl CoA in the cytosol. Acyl CoA dehydrogenase  heptanoyl CoA, encoded by k141_271_12.
- H2O + Hep 2 enoyl CoA <=> 3 Hydroxyheptanoyl CoA in the cytosol. 3 hydroxyacyl CoA dehydratase  3 hydroxyheptanoyl CoA, encoded by k141_109_91 or k141_290_28.
- 3 Hydroxyheptanoyl CoA + NAD+ => 3 oxoheptanoyl CoA + H+ + NADH in the cytosol. 3 hydroxyacyl CoA dehydrogenase   3 oxoheptaryl CoA, encoded by k141_109_91.
- 3 oxoheptanoyl CoA + CoA => Acetyl-CoA + Pentanoyl-CoA in the cytosol. Acetyl CoA C acyltransferase  3 oxoheptaryl CoA, encoded by k141_109_90 or k141_21_14.
- H2O + Pentanoyl-CoA => CoA + H+ + Pentanoate in the cytosol. Fatty acid CoA thioesterase  pentanoate, encoded by k141_157_5.
- ATP + CoA + Pentanoate => AMP + Diphosphate + Pentanoyl-CoA in the cytosol. Fatty acid  CoA ligase  pentanoate, encoded by k141_38_60.
- H2O + Heptanoyl-COA => CoA + H+ + Heptanoate in the cytosol. Fatty acid CoA thioesterase  heptanoate, encoded by k141_157_5.
- ATP + CoA + Heptanoate => AMP + Heptanoyl-COA + Diphosphate in the cytosol. Acyl-CoA synthetase (7:0), encoded by k141_38_60.
- ATP [cytosol] + CoA [cytosol] + H+ [periplasm] + Nonanoate [periplasm] => AMP [cytosol] + H+ [cytosol] + Nonanoyl CoA [cytosol] + Diphosphate [cytosol]. Fatty acid  CoA ligase  nonanoic acid transport via vectoral Co A coupling, encoded by k141_38_60.
- FAD + Nonanoyl CoA <=> FADH2 + Nona 2 enoyl CoA + 2 H+ in the cytosol. Acyl CoA dehydrogenase  nonanoyl CoA, encoded by k141_271_12.
- H2O + Nona 2 enoyl CoA <=> 3 Hydroxynonanoyl CoA in the cytosol. 3 hydroxyacyl CoA dehydratase  3 hydroxynonanoyl CoA, encoded by k141_109_91 or k141_290_28.
- 3 Hydroxynonanoyl CoA + NAD+ => 3 Oxononanoyl CoA + H+ + NADH in the cytosol. 3 hydroxyacyl CoA dehydrogenase  3 oxononaryl CoA, encoded by k141_109_91.
- 3 Oxononanoyl CoA + CoA => Acetyl-CoA + Heptanoyl-COA in the cytosol. Acetyl CoA C acyltransferase  3 oxononaryl CoA, encoded by k141_109_90 or k141_21_14.
- H2O + Nonanoyl CoA => CoA + H+ + Nonanoate in the cytosol. Fatty acid CoA thioesterase  nonanoate, encoded by k141_157_5.
- ATP + CoA + Nonanoate => AMP + Nonanoyl CoA + Diphosphate in the cytosol. Fatty acid  CoA ligase  nonanoic acid, encoded by k141_38_60.
- ATP [cytosol] + CoA [cytosol] + H+ [periplasm] + 10 Phenyldecanoic acid [periplasm] => AMP [cytosol] + H+ [cytosol] + Phenyl Decanoyl CoA Phe C100CoA [cytosol] + Diphosphate [cytosol]. Fatty acid  CoA ligase  Phenyl decanoate transport via vectoral Co A coupling, encoded by k141_38_60.
- FAD + Phenyl Decanoyl CoA Phe C100CoA + 2 H+ <=> FADH2 + Phenyl deca 2 enoyl CoA in the cytosol. Acyl CoA dehydrogenase  Phenyldecanoyl CoA, encoded by k141_271_12.
- H2O + Phenyl deca 2 enoyl CoA <=> 3 Hydroxyphenyldecanoyl CoA in the cytosol. 3 hydroxyacyl CoA dehydratase  3 hydroxyphenyldecanoyl CoA, encoded by k141_109_91 or k141_290_28.
- 3 Hydroxyphenyldecanoyl CoA + NAD+ => 3 Oxophenyldecanoyl CoA + H+ + NADH in the cytosol. 3 hydroxyacyl CoA dehydrogenase  3 oxophenydecanoyl CoA, encoded by k141_109_91.
- 3 Oxophenyldecanoyl CoA + CoA => Acetyl-CoA + Phenyl Octanoyl CoA Phe C80CoA in the cytosol. Acetyl CoA C acyltransferase  3 oxophenyldecanoyl CoA, encoded by k141_109_90.
- FAD + Phenyl Octanoyl CoA Phe C80CoA + 2 H+ <=> FADH2 + Phenyl octa 2 enoyl CoA in the cytosol. Acyl CoA dehydrogenase  Phenyloctanoyl CoA, encoded by k141_271_12.
- H2O + Phenyl octa 2 enoyl CoA <=> 3 Hydroxyphenyloctanoyl CoA in the cytosol. 3 hydroxyacyl CoA dehydratase  3 hydroxyphenyloctanoyl CoA, encoded by k141_109_91 or k141_290_28.
- 3 Hydroxyphenyloctanoyl CoA + NAD+ => 3 Oxophenyloctanoyl CoA + H+ + NADH in the cytosol. 3 hydroxyacyl CoA dehydrogenase  3 oxophenyoctanoyl CoA, encoded by k141_109_91.
- 3 Oxophenyloctanoyl CoA + CoA => Acetyl-CoA + Phenyl Hexanoyl CoA Phe C160CoA in the cytosol. Acetyl CoA C acyltransferase  3 oxophenyloctanoyl CoA, encoded by k141_109_90.
- FAD + Phenyl Hexanoyl CoA Phe C160CoA + 2 H+ <=> FADH2 + Phenyl hexa 2 enoyl CoA in the cytosol. Acyl CoA dehydrogenase  Phenylhexanoyl CoA, encoded by k141_271_12.
- H2O + Phenyl hexa 2 enoyl CoA <=> 3 Hydroxyphenylhexanoyl CoA in the cytosol. 3 hydroxyacyl CoA dehydratase  3 hydroxyphenylhexanoyl CoA, encoded by k141_109_91 or k141_290_28.
- 3 Hydroxyphenylhexanoyl CoA + NAD+ => 3 Oxophenylhexanoyl CoA + H+ + NADH in the cytosol. 3 hydroxyacyl CoA dehydrogenase  3 oxophenyhexanoyl CoA, encoded by k141_109_91.
- 3 Oxophenylhexanoyl CoA + CoA => Acetyl-CoA + 4 Phenyl butyryl CoA Phe C4CoA in the cytosol. Acetyl CoA C acyltransferase  3 oxophenylhexanoyl CoA, encoded by k141_109_90.
- FAD + 4 Phenyl butyryl CoA Phe C4CoA + 2 H+ <=> FADH2 + 4 Phenyl but 2 enoyl CoA in the cytosol. Acyl CoA dehydrogenase  Phenylbutyryl CoA, encoded by k141_271_12.
- H2O + 4 Phenyl but 2 enoyl CoA <=> 3 Hydroxyphenylbutanoyl CoA in the cytosol. 3 hydroxyacyl CoA dehydratase  3 hydroxyphenylbutyryl CoA, encoded by k141_109_91 or k141_290_28.
- 3 Hydroxyphenylbutanoyl CoA + NAD+ => 3 Oxophenylbutanoyl CoA + H+ + NADH in the cytosol. 3 hydroxyacyl CoA dehydrogenase  3 oxophenybutyryl CoA, encoded by k141_109_91.
- 3 Oxophenylbutanoyl CoA + CoA => Acetyl-CoA + Phenylacetyl-CoA in the cytosol. Acetyl CoA C acyltransferase  3 oxophenylbutyryl CoA, encoded by k141_109_90.
- ATP [cytosol] + CoA [cytosol] + H+ [periplasm] + 5 phenylvaleric acid [periplasm] => AMP [cytosol] + H+ [cytosol] + Diphosphate [cytosol] + Phenyl Pentanoyl CoA Phe C50CoA [cytosol]. Fatty acid  CoA ligase  Phenyl pentanoate transport via vectoral Co A coupling, encoded by k141_38_60.
- FAD + Phenyl Pentanoyl CoA Phe C50CoA + 2 H+ <=> FADH2 + Phenyl pent 2 enoyl CoA in the cytosol. Acyl CoA dehydrogenase  Phenylpentanoyl CoA, encoded by k141_271_12.
- H2O + Phenyl pent 2 enoyl CoA <=> 3 Hydroxyphenylpentanoyl CoA in the cytosol. 3 hydroxyacyl CoA dehydratase  3 hydroxyphenylpentanoyl CoA, encoded by k141_109_91 or k141_290_28.
- 3 Hydroxyphenylpentanoyl CoA + NAD+ => 3 Oxophenylpentanoyl CoA + H+ + NADH in the cytosol. 3 hydroxyacyl CoA dehydrogenase  3 oxophenypentanoyl CoA, encoded by k141_109_91.
- 3 Oxophenylpentanoyl CoA + CoA => Acetyl-CoA + 3 Phenyl propionyl CoA Phe C30 CoA in the cytosol. Acetyl CoA C acyltransferase  3 oxophenylpentaoyl CoA, encoded by k141_109_90.
- FAD + 3 Phenyl propionyl CoA Phe C30 CoA + 2 H+ <=> Cinnamoyl CoA + FADH2 in the cytosol. Acyl CoA dehydrogenase  Phenylpropionyl CoA, encoded by k141_271_12.
- Cinnamoyl CoA + H2O => Trans-Cinnamate + CoA + H+ in the cytosol. Cinnamoyl CoA Hydrolase, no gene assigned.
- ATP [cytosol] + CoA [cytosol] + H+ [periplasm] + 6 Phenylhexanoic acid [periplasm] => AMP [cytosol] + H+ [cytosol] + Phenyl Hexanoyl CoA Phe C160CoA [cytosol] + Diphosphate [cytosol]. Fatty acid  CoA ligase  Phenyl hexanoate transport via vectoral Co A coupling, encoded by k141_38_60.
- ATP [cytosol] + CoA [cytosol] + H+ [periplasm] + 7 Phenylheptanoic acid [periplasm] => AMP [cytosol] + H+ [cytosol] + Phenyl Heptanoyl CoA Phe C70CoA [cytosol] + Diphosphate [cytosol]. Fatty acid  CoA ligase  Phenyl heptanoate transport via vectoral Co A coupling, encoded by k141_38_60.
- FAD + Phenyl Heptanoyl CoA Phe C70CoA + 2 H+ <=> FADH2 + Phenyl hepta 2 enoyl CoA in the cytosol. Acyl CoA dehydrogenase  Phenylheptanoyl CoA, encoded by k141_271_12.
- H2O + Phenyl hepta 2 enoyl CoA <=> 3 Hydroxyphenylheptanoyl CoA in the cytosol. 3 hydroxyacyl CoA dehydratase  3 hydroxyphenylheptanoyl CoA, encoded by k141_109_91 or k141_290_28.
- 3 Hydroxyphenylheptanoyl CoA + NAD+ => 3 Oxophenylheptanoyl CoA + H+ + NADH in the cytosol. 3 hydroxyacyl CoA dehydrogenase  3 oxophenyheptanoyl CoA, encoded by k141_109_91.
- 3 Oxophenylheptanoyl CoA + CoA => Acetyl-CoA + Phenyl Pentanoyl CoA Phe C50CoA in the cytosol. Acetyl CoA C acyltransferase  3 oxophenylheptanoyl CoA, encoded by k141_109_90.
- ATP [cytosol] + CoA [cytosol] + H+ [periplasm] + 8 Phenyloctanoic acid [periplasm] => AMP [cytosol] + H+ [cytosol] + Phenyl Octanoyl CoA Phe C80CoA [cytosol] + Diphosphate [cytosol]. Fatty acid  CoA ligase  Phenyl octanoate transport via vectoral Co A coupling, encoded by k141_38_60.
- ATP [cytosol] + CoA [cytosol] + H+ [periplasm] + 9 Phenylnonanoic acid [periplasm] => AMP [cytosol] + H+ [cytosol] + Phenyl nonanoyl CoA Phe C90CoA [cytosol] + Diphosphate [cytosol]. Fatty acid  CoA ligase  Phenyl nonanoate transport via vectoral Co A coupling, encoded by k141_38_60.
- FAD + Phenyl nonanoyl CoA Phe C90CoA + 2 H+ <=> FADH2 + Phenyl nona 2 enoyl CoA in the cytosol. Acyl CoA dehydrogenase  Phenylnonanoyl CoA, encoded by k141_271_12.
- H2O + Phenyl nona 2 enoyl CoA <=> 3 Hydroxyphenylnonanoyl CoA in the cytosol. 3 hydroxyacyl CoA dehydratase  3 hydroxyphenylnonanoyl CoA, encoded by k141_109_91 or k141_290_28.
- 3 Hydroxyphenylnonanoyl CoA + NAD+ => 3 Oxophenylnonanoyl CoA + H+ + NADH in the cytosol. 3 hydroxyacyl CoA dehydrogenase  3 oxophenynonanoyl CoA, encoded by k141_109_91.
- 3 Oxophenylnonanoyl CoA + CoA => Acetyl-CoA + Phenyl Heptanoyl CoA Phe C70CoA in the cytosol. Acetyl CoA C acyltransferase  3 oxophenylnonanoyl CoA, encoded by k141_109_90.
- 6 acetylthiohexanoic acid [periplasm] + ATP [cytosol] + CoA [cytosol] + H+ [periplasm] => 6 Acetylthiohexanoyl CoA [cytosol] + AMP [cytosol] + H+ [cytosol] + Diphosphate [cytosol]. Fatty acid  CoA ligase  6 acetylthiohexanoate transport via vectoral Co A coupling, encoded by k141_38_60.
- 6 Acetylthiohexanoyl CoA + FAD + 2 H+ <=> 6 acetylthiohex 2 enoyl CoA + FADH2 in the cytosol. Acyl CoA dehydrogenase  6 acetylthiohexanoyl CoA, encoded by k141_271_12.
- 6 acetylthiohex 2 enoyl CoA + H2O <=> 3 Hydroxy 6 acetylthiohexanoyl CoA in the cytosol. 3 hydroxyacyl CoA dehydratase  3 hydroxy 6 acetylthiohexanoyl CoA, encoded by k141_109_91 or k141_290_28.
- 3 Hydroxy 6 acetylthiohexanoyl CoA + NAD+ => 3 Oxo 6 acetylthiohexanoyl CoA + H+ + NADH in the cytosol. 3 hydroxyacyl CoA dehydrogenase  3 oxo 6acetylthiohexanoyl CoA, encoded by k141_109_91.
- 3 Oxo 6 acetylthiohexanoyl CoA + CoA => 4 Acetylthiobutanoyl CoA + Acetyl-CoA in the cytosol. Acetyl CoA C acyltransferase  3 oxo 6 acetylthiohexanoyl CoA, encoded by k141_109_90 or k141_21_14.
- 4 Acetylthiobutanoyl CoA + FAD + 2 H+ <=> 4 acetylthiobut 2 enoyl CoA + FADH2 in the cytosol. Acyl CoA dehydrogenase  4 acetylthiobutanoyl CoA, encoded by k141_271_12.
- 4 acetylthiobut 2 enoyl CoA + H2O <=> 3 Hydroxy 4 acetylthiobutanyl CoA in the cytosol. 3 hydroxyacyl CoA dehydratase  3 hydroxy 4 acetylthiobutanoyl CoA, encoded by k141_109_91 or k141_290_28.
- 3 hydroxy 11Z octadecenyl CoA + NAD+ => 3 oxo 11Z octadecenyl CoA + H+ + NADH in the cytosol. 3 hydroxyacyl CoA dehydrogenase  3 oxo  11Z  octadecenyl CoA, encoded by k141_109_91.
- 3 oxo 11Z octadecenyl CoA + CoA => Acetyl-CoA + Hexadecenoyl-CoA (n-C16:1CoA) in the cytosol. Acetyl CoA C acyltransferase  cis hexadec 9 enoyl CoA, encoded by k141_109_90 or k141_21_14.
- S 3 hydroxy 9Z hexadecenyl CoA + NAD+ => 3 oxo 9Z hexadecenyl CoA + H+ + NADH in the cytosol. 3 hydroxyacyl CoA dehydrogenase  3 oxo  9Z  hexadecenyl CoA, encoded by k141_109_91.
- 3 oxo 9Z hexadecenyl CoA + CoA => Acetyl-CoA + Tetradecenoyl-CoA (n-C14:1CoA) in the cytosol. Acetyl CoA C acyltransferase  cis tetradec 7 enoyl CoA, encoded by k141_109_90 or k141_21_14.
- S 3 hydroxy 7Z tetradecenyl CoA + NAD+ => 3 oxo 7Z tetradecenyl CoA + H+ + NADH in the cytosol. 3 hydroxyacyl CoA dehydrogenase  3 oxo  7Z  tetradecenyl CoA, encoded by k141_109_91.
- 3 oxo 7Z tetradecenyl CoA + CoA => Acetyl-CoA + Cis dodedec 5 enoyl CoA in the cytosol. Acetyl CoA C acyltransferase  cis dodedec 5 enoyl CoA  C121d5, encoded by k141_109_90 or k141_21_14.
- S 3 hydroxy 5Z dodedecenyl CoA + NAD+ => 3 oxo 5Z dodedecenyl CoA + H+ + NADH in the cytosol. 3 hydroxyacyl CoA dehydrogenase  3 oxo  5Z  dodedecenyl CoA, encoded by k141_109_91.
- 3 oxo 5Z dodedecenyl CoA + CoA => Acetyl-CoA + 1-decanoyl-CoA in the cytosol. Acetyl CoA C acyltransferase  cis dec 3 enoyl CoA  C101d3, encoded by k141_109_90 or k141_21_14.
- 1-decanoyl-CoA => Trans-Dec-2-enoyl-CoA + H+ in the cytosol. Decenyl coa cis trans isomerization  cis dec 3 enoyl CoA, encoded by k141_109_91.
- S 3 hydroxy 9Z octadecenyl CoA + NAD+ => 3 oxo 9Z octadecenyl CoA + H+ + NADH in the cytosol. 3 hydroxyacyl CoA dehydrogenase  3 oxo  9Z  octadecenyl CoA, encoded by k141_109_91.
- 3 oxo 9Z octadecenyl CoA + CoA => Acetyl-CoA + Cis hexadec 7 enoyl CoA in the cytosol. Acetyl CoA C acyltransferase  cis hexadec 7 enoyl CoA, encoded by k141_109_90 or k141_21_14.
- S 3 hydroxy 7Z hexadecenyl CoA + NAD+ => 3 oxo 7Z hexadecenyl CoA + H+ + NADH in the cytosol. 3 hydroxyacyl CoA dehydrogenase  3 oxo  7Z  hexadecenyl CoA, encoded by k141_109_91.
- 3 oxo 7Z hexadecenyl CoA + CoA => Acetyl-CoA + Cis tetradec 5 enoyl CoATetradecenoyl CoA n C141d5CoA in the cytosol. Acetyl CoA C acyltransferase  cis tetradec 5 enoyl CoA, encoded by k141_109_90 or k141_21_14.
- 3-hydroxy-(5Z)-dodecenoyl-CoA + NAD+ => 3 oxo 5Z tetradecenyl CoA + H+ + NADH in the cytosol. 3 hydroxyacyl CoA dehydrogenase  3 oxo  5Z  tetradecenyl CoA, encoded by k141_109_91.
- 3 oxo 5Z tetradecenyl CoA + CoA => Acetyl-CoA + Cis dodedec 3 enoyl CoAdodedecenoyl CoA n C121d3CoA in the cytosol. Acetyl CoA C acyltransferase  cis dodedec 3 enoyl CoA  C121d3, encoded by k141_109_90 or k141_21_14.
- Cis dodedec 3 enoyl CoAdodedecenoyl CoA n C121d3CoA => Trans-Dodec-2-enoyl-CoA in the cytosol. Dodecenyl coa cis trans isomerization  cis dodec 3 enoyl CoA, encoded by k141_109_91.
- S 3 hydroxy 6Z octadecenyl CoA + NAD+ => 3 oxo 6Z octadecenyl CoA + H+ + NADH in the cytosol. 3 hydroxyacyl CoA dehydrogenase  3 oxo  6Z  octadecenyl CoA, encoded by k141_109_91.
- 3 oxo 6Z octadecenyl CoA + CoA => Acetyl-CoA + Cis hexadec 4 enoyl CoA in the cytosol. Acetyl CoA C acyltransferase  cis hexadec 4 enoyl CoA, encoded by k141_109_90 or k141_21_14.
- S 3 hydroxy 4Z hexadecenyl CoA + NAD+ => 3 oxo 4Z hexadecenyl CoA + H+ + NADH in the cytosol. 3 hydroxyacyl CoA dehydrogenase  3 oxo  4Z  hexadecenyl CoA, encoded by k141_109_91.
- 3 oxo 4Z hexadecenyl CoA + CoA => Acetyl-CoA + Cis tetradec 2 enoyl CoATetradecenoyl CoA n C141 2Z CoA in the cytosol. Acetyl CoA C acyltransferase  cis tetradec 2 enoyl CoA, encoded by k141_109_90 or k141_21_14.
- Cis tetradec 2 enoyl CoATetradecenoyl CoA n C141 2Z CoA <=> Trans-Tetradec-2-enoyl-CoA in the cytosol. Cis trans enoyl CoA isomerase  cis tetradec 2 enoyl CoA, no gene assigned.
- S 3 hydroxy 9Z 12Z octadecedienyl CoA + NAD+ => 3 oxo 9Z 12Z octadec dienyl CoA + H+ + NADH in the cytosol. 3 hydroxyacyl CoA dehydrogenase  3 oxo  9Z 12Z  octadec dienyl CoA, encoded by k141_109_91.
- 3 oxo 9Z 12Z octadec dienyl CoA + CoA => Acetyl-CoA + Cis cis hexadec 7 10 dienoyl CoA in the cytosol. Acetyl CoA C acyltransferase  cis cis hexadec 7 10 dienoyl CoA, encoded by k141_109_90 or k141_21_14.
- 3-hydroxy-(7Z,10Z)-hexadecadienoyl-CoA + NAD+ => 3-oxo-(7Z,10Z)-hexadecadienoyl-CoA + H+ + NADH in the cytosol. 3 hydroxyacyl CoA dehydrogenase  3 oxo  7Z 10Z  hexadec dienyl CoA, encoded by k141_109_91.
- 3-oxo-(7Z,10Z)-hexadecadienoyl-CoA + CoA => Acetyl-CoA + Cis cis tetradec 5 8 dienoyl CoA in the cytosol. Acetyl CoA C acyltransferase  cis cis tetradec 5 8 dienoyl CoA, encoded by k141_109_90 or k141_21_14.
- S 3 hydroxy 5Z 8Z tetradecedienyl CoA + NAD+ => 3 oxo 5Z 8Z tetradec dienyl CoA + H+ + NADH in the cytosol. 3 hydroxyacyl CoA dehydrogenase  3 oxo  5Z 8Z  tetradec dienyl CoA, encoded by k141_109_91.
- 3 oxo 5Z 8Z tetradec dienyl CoA + CoA => Acetyl-CoA + Cis cis dodedec 3 6 dienoyl CoA in the cytosol. Acetyl CoA C acyltransferase  cis cis dodedec 3 6 dienoyl CoA, encoded by k141_109_90 or k141_21_14.
- Cis cis dodedec 3 6 dienoyl CoA => Trans cis dodedec 2 6 dienoyl CoA in the cytosol. Cis trans isomerization  cis trans isomerization  3Z 6Z dodec dienoyl CoA, encoded by k141_109_91.
- S 3 hydroxy 6Z dodedecenyl CoA + NAD+ => 3 oxo 6Z dodedecenyl CoA + H+ + NADH in the cytosol. 3 hydroxyacyl CoA dehydrogenase  3 oxo  6Z  dodedecenyl CoA, encoded by k141_109_91.
- 3 oxo 6Z dodedecenyl CoA + CoA => Acetyl-CoA + 4 cis decenoyl CoA in the cytosol. Acetyl CoA C acyltransferase  4 cis decenoyl CoA, encoded by k141_109_90 or k141_21_14.
- 3 Hydroxy 4Z decenoyl CoA + NAD+ => 3 oxo 4Z decenoyl CoA + H+ + NADH in the cytosol. 3 hydroxyacyl CoA dehydrogenase  3 oxo  4Z  decenyl CoA, encoded by k141_109_91.

Genes: k141_109_91, k141_334_16, k141_271_12, k141_290_28, k141_157_5, k141_15_19, k141_190_22, k141_38_60, k141_67_3, k141_121_16, k141_308_5, k141_110_8, k141_15_13, k141_101_16, k141_109_90, k141_21_14